KBase model GCF_001677275.1: Porphyrin and chlorophyll metabolism
Organism: Vibrio breoganii
21 reactions and 14 genes.
The model file names no subsystems; reactions are grouped by the subsystem or pathway that their identifiers have in BiGG, VMH, KEGG or MetaCyc, so a group may be only a fragment of its pathway.

1. Uroporphyrinogen I carboxy-lyase, EC 4.1.1.37
   4 H+ + UroporphyrinogenI ⇌ 4 CO2 + CoproporphyrinogenI  (cytosol)
   Genes: A6E01_RS12390
   KEGG R04972

2. ATP:cob(I)yrinic acid-a,c-diamide Cobeta-adenosyltransferase, EC 2.5.1.17
   ATP + H+ + Cob(I)yrinate diamide ⇌ Triphosphate + Adenosyl cobyrinate diamide  (cytosol)
   Genes: A6E01_RS08740
   KEGG R05220

3. ATP:cobinamide Cobeta-adenosyltransferase, EC 2.5.1.17
   ATP + H+ + Cobinamide ⇌ Triphosphate + Adenosyl cobinamide  (cytosol)
   Genes: A6E01_RS08740
   KEGG R07268

4. Adenosyl cobinamide kinase, EC 2.7.1.156
   ATP + Adenosyl cobinamide → ADP + H+ + Adenosyl cobinamide phosphate  (cytosol)
   KEGG R05221

5. Adenosyl cobinamide phosphate guanyltransferase, EC 2.7.7.62
   GTP + Adenosyl cobinamide phosphate → PPi + H+ + Adenosylcobinamide-GDP  (cytosol)
   KEGG R05222

6. Adenosylcobalamin 5'-phosphate synthase, EC 2.7.8.26
   alpha-Ribazole + Adenosylcobinamide-GDP → H+ + GMP + Calomide  (cytosol)
   KEGG R05223

7. 5-aminolevulinate hydro-lyase (adding 5-aminolevulinate and cyclizing; porphobilinogen-forming), EC 4.2.1.24
   2 5-Aminolevulinate → 2 H2O + H+ + Porphobilinogen  (cytosol)
   Genes: A6E01_RS00600
   KEGG R00036

8. porphobilinogen:(4-[2-carboxyethyl]-3-[carboxymethyl]pyrrol-2-yl)methyltransferase (hydrolysing), EC 2.5.1.61, 4.3.1.8
   H2O + 4 Porphobilinogen → 4 NH3 + Hydroxymethylbilane  (cytosol)
   Genes: A6E01_RS00330
   KEGG R00084

9. Hydroxymethylbilane hydro-lyase(cyclizing), EC 4.2.1.75
   Hydroxymethylbilane ⇌ H2O + UroporphyrinogenIII  (cytosol)
   Genes: A6E01_RS00325
   KEGG R03165

10. Uroporphyrinogen-III carboxy-lyase, EC 4.1.1.37
   4 H+ + UroporphyrinogenIII ⇌ 4 CO2 + CoproporphyrinogenIII  (cytosol)
   Genes: A6E01_RS12390
   KEGG R03197

11. coproporphyrinogen-III:S-adenosyl-L-methionine oxidoreductase(decarboxylating), EC 1.3.98.3, 1.3.99.22
   2 S-Adenosyl-L-methionine + CoproporphyrinogenIII ⇌ 2 CO2 + 2 L-Methionine + ProtoporphyrinogenIX + 2 5'-Deoxyadenosine  (cytosol)
   Genes: A6E01_RS00645
   KEGG R06895

12. Coproporphyrinogen:oxygen oxidoreductase(decarboxylating), EC 1.3.3.3
   O2 + 2 H+ + CoproporphyrinogenIII ⇌ 2 H2O + 2 CO2 + ProtoporphyrinogenIX  (cytosol)
   Genes: A6E01_RS00255
   KEGG R03220

13. (S)-4-Amino-5-oxopentanoate 4,5-aminomutase, EC 5.4.3.8
   5-Aminolevulinate ⇌ L-Glutamate1-semialdehyde  (cytosol)
   Genes: A6E01_RS10425
   KEGG R02272

14. L-glutamate-semialdehyde: NADP+ oxidoreductase(L-glutamyl-tRNA(Glu)-forming), EC 1.2.1.70
   NADPH + H+ + L-Glutamyl-tRNA-Glu ⇌ NADP + L-Glutamate1-semialdehyde + tRNA-Glu  (cytosol)
   Genes: A6E01_RS03470
   KEGG R04109

15. L-Glutamate:tRNA(Glu) ligase (AMP-forming), EC 6.1.1.17, 6.1.1.24
   ATP + L-Glutamate + tRNA-Glu → PPi + AMP + H+ + L-Glutamyl-tRNA-Glu  (cytosol)
   Genes: A6E01_RS03645
   KEGG R05578

16. S-Adenosyl-L-methionine:uroporphyrin-III C-methyltransferase, EC 4.99.1.4
   2 H+ + Siroheme ⇌ Sirohydrochlorin + Fe2+  (cytosol)
   Genes: A6E01_RS06715 and A6E01_RS01420
   KEGG R02864

17. protoheme ferro-lyase (protoporphyrin-forming), EC 4.99.1.1
   Protoporphyrin + Fe2+ ⇌ Heme + 2 H+  (cytosol)
   Genes: A6E01_RS09365
   KEGG R00310

18. protoheme IX farnesyltransferase, EC 2.5.1.-
   H2O + Heme + Farnesyldiphosphate ⇌ PPi + H+ + hemeO  (cytosol)
   Genes: A6E01_RS13365
   KEGG R07411

19. Nicotinate-nucleotide:dimethylbenzimidazole phospho-D-ribosyltransferase, EC 2.4.2.21
   Nicotinate ribonucleotide + Dimethylbenzimidazole → H+ + Niacin + alpha-Ribazole 5'-phosphate  (cytosol)
   KEGG R04148

20. alpha-ribazole 5-phosphate phosphatase, EC 3.1.3.73
   H2O + alpha-Ribazole 5'-phosphate → Phosphate + alpha-Ribazole  (cytosol)
   KEGG R04594

21. S-Adenosyl-L-methionine:uroporphyrin-III C-methyltransferase, EC 1.3.1.76
   NAD + Precorrin 2 → NADH + 2 H+ + Sirohydrochlorin  (cytosol)
   KEGG R03947